A KEGG organism pathway
Organism: Gordonia sp. NB41Y (Prokaryotes > Bacteria > Actinomycetota > Gordonia)
Projected from a reference pathway through KEGG orthologs, so not all of it need apply to this organism.
Only part of this genome's gene assignments is listed here.

[Genes]
  ruvC (Q9K23_01730): crossover junction endodeoxyribonuclease RuvC [K01159; EC 3.1.21.10]
  polA (Q9K23_24015): DNA polymerase I [K02335; EC 2.7.7.7]
  dnaE (Q9K23_23410): DNA polymerase III subunit alpha [K02337; EC 2.7.7.7]
  dnaN (Q9K23_12750): DNA polymerase III subunit beta [K02338; EC 2.7.7.7]
  recA (Q9K23_02195): recombination protein RecA [K03553]
  recO (Q9K23_22240): DNA repair protein RecO (recombination protein O) [K03584]
  recN (Q9K23_24250): DNA repair protein RecN (Recombination protein N) [K03631]

The pathway described above: Homologous recombination - Gordonia sp. NB41Y
KEGG pathway gon03440
Class: Genetic Information Processing > Replication and repair
